Bacillota (hariszaf/metabolic_toy_model): Phenylalanine metabolism
Organism: an organism or community that the file does not name
8 reactions and 24 genes.
The model file names no subsystems; reactions are grouped by the subsystem or pathway that their identifiers have in BiGG, VMH, KEGG or MetaCyc, so a group may be only a fragment of its pathway.

1. 2-phenylacetamide amidohydrolase (rxn01843_c0), EC 3.5.1.4
   H2O + H+ + 2-Phenylacetamide ⇌ NH3 + PACT  (cytosol)
   Genes: ENSB:CbSO3MFAvGAGYPJ or ENSB:Ux5kGTYJWvXnrWG

2. Phenylacetate:CoA ligase (rxn01842_c0), EC 6.2.1.30
   ATP + CoA + PACT → PPi + AMP + 2 H+ + Phenylacetyl-CoA  (cytosol)
   Genes: ENSB:sokBgmV-NEnJdUU

3. phenylacetyl-CoA:oxygen oxidoreductase (1,2-epoxidizing) (rxn16679_c0), EC 1.14.13.149
   NADPH + O2 + H+ + Phenylacetyl-CoA → H2O + NADP + 2-(1,2-Epoxy-1,2-dihydrophenyl)acetyl-CoA  (cytosol)
   Genes: ENSB:sL0BXaftsQ9wso7 or ENSB:nDzWFkDUqgahf1B or ENSB:lELcsD0xJYWZH4L or ENSB:ArszGmvTwXw03Iv or ENSB:T6APJFKJ_Aq_c8Y or ENSB:_VRSgc8qivElDWs or ENSB:cVgW9mTbyqsnDsA

4. Phenylacetaldehyde:NAD+ oxidoreductase (rxn01840_c0), EC 1.2.1.39, 1.2.1.5
   H2O + NAD + alpha-Tolualdehyde ⇌ NADH + H+ + PACT  (cytosol)
   Genes: ENSB:VgJgAUQ8cBxH8z1 or ENSB:5j1tsFo4AlVVyyo

5. acetaldehyde:NAD+ oxidoreductase (CoA-acetylating) (rxn00171_c0), EC 1.2.1.10
   NAD + CoA + Acetaldehyde ⇌ NADH + Acetyl-CoA + H+  (cytosol)
   Genes: ENSB:Lux7kdMgKOr8Nuw or ENSB:E-0IVX8TGHDLA5e or ENSB:qP7iB8_zyKyn6Lt or ENSB:GO4qlfNY0GZDkqy or ENSB:udb0nr9g3ujxG0O

6. (3S)-3-hydroxyacyl-CoA hydro-lyase (rxn04751_c0), EC 4.2.1.17
   H2O + 5-Carboxy-2-pentenoyl-CoA ⇌ H+ + (3S)-3-Hydroxyadipyl-CoA  (cytosol)
   Genes: ENSB:-8Xbewc5TsBXUOZ or ENSB:1Pgg_SAGPbTrOkq

7. (S)-3-hydroxyacyl-CoA:NAD+ oxidoreductase (rxn04750_c0), EC 1.1.1.157, 1.1.1.35
   NAD + 4 H+ + (3S)-3-Hydroxyadipyl-CoA ⇌ NADH + 3-Oxoadipyl-CoA  (cytosol)
   Genes: ENSB:01hEWRyixFzYpbM or ENSB:V2DOLCFHPjKAc_S

8. L-Phenylalanine:2-oxoglutarate aminotransferase (rxn00493_c0), EC 2.6.1.1, 2.6.1.5, 2.6.1.57
   2-Oxoglutarate + L-Phenylalanine ⇌ L-Glutamate + Phenylpyruvate  (cytosol)
   Genes: (ENSB:c_S6GoCdfTsrcEe and ENSB:c_S6GoCdfTsrcEe) or ENSB:Ua2nwJBi5TPqCxy or ENSB:uFiOEmmHerMfeFa

Genes: ENSB:CbSO3MFAvGAGYPJ, ENSB:Ux5kGTYJWvXnrWG, ENSB:Lux7kdMgKOr8Nuw, ENSB:E-0IVX8TGHDLA5e, ENSB:qP7iB8_zyKyn6Lt, ENSB:GO4qlfNY0GZDkqy, ENSB:udb0nr9g3ujxG0O, ENSB:sokBgmV-NEnJdUU, ENSB:01hEWRyixFzYpbM, ENSB:V2DOLCFHPjKAc_S, ENSB:VgJgAUQ8cBxH8z1, ENSB:5j1tsFo4AlVVyyo, ENSB:-8Xbewc5TsBXUOZ, ENSB:1Pgg_SAGPbTrOkq, ENSB:c_S6GoCdfTsrcEe, ENSB:Ua2nwJBi5TPqCxy, ENSB:uFiOEmmHerMfeFa, ENSB:sL0BXaftsQ9wso7, ENSB:nDzWFkDUqgahf1B, ENSB:lELcsD0xJYWZH4L, ENSB:ArszGmvTwXw03Iv, ENSB:T6APJFKJ_Aq_c8Y, ENSB:_VRSgc8qivElDWs, ENSB:cVgW9mTbyqsnDsA